Carbon fixation pathways in prokaryotes in Streptococcus mutans LJ23
Subsystem of Path2Models BMID000000142231, a genome-scale metabolic model of Streptococcus mutans LJ23. It holds 16 reactions and 34 genes.
The model assigns no subsystems; reactions are grouped by the KEGG pathway of their KEGG reaction, so a group may be only a fragment of its pathway. Arrows are two-way because the pipeline did not curate directions.

reaction | equation | compartment | EC | gene rule | PMID
MNXR30609_i: isocitrate hydro-lyase (cis-aconitate-forming) | H2O + cis-aconitate(3-) ⇌ isocitrate(3-) | intracellular | 4.2.1.3 | SMULJ23_1322 | -
MNXR31729_i: Isocitrate:NADP+ oxidoreductase (decarboxylating) | CO(2) + 2-oxoglutarate + NADPH ⇌ NADP(+) + isocitrate(3-) | intracellular | 1.1.1.42 | SMULJ23_1320 | -
MNXR3642_i: 5,10-methylenetetrahydrofolate:NADP+ oxidoreductase | (6R)-5,10-methylenetetrahydrofolate + NADP(+) ⇌ (6R)-5,10-methenyltetrahydrofolate + NADPH | intracellular | 1.5.1.5 | SMULJ23_1412 or SMULJ23_1420 | -
MNXR3641_i: 5,10-Methenyltetrahydrofolate 5-hydrolase (decyclizing) | H2O + (6R)-5,10-methenyltetrahydrofolate ⇌ H(+) + 10-formyltetrahydrofolate(2-) | intracellular | 3.5.4.9, 6.3.4.3 | SMULJ23_1412 or SMULJ23_1420 | -
MNXR2319_i: Formate:tetrahydrofolate ligase (ADP-forming) | ATP + formate + (6S)-5,6,7,8-tetrahydrofolate ⇌ 10-formyltetrahydrofolate(2-) + ADP + phosphate | intracellular | 3.5.4.9, 6.3.4.3 | SMULJ23_0962 or SMULJ23_0031 or SMULJ23_0032 | -
MNXR443_i: citrate hydro-lyase (cis-aconitate-forming) | H2O + cis-aconitate(3-) ⇌ citrate | intracellular | 4.2.1.3, 4.2.1.4 | SMULJ23_1322 | -
MNXR389_i: acetyl-CoA:oxaloacetate C-acetyltransferase [(pro-S)-carboxymethyl-forming, ADP-phosphorylating] | CoA + citrate + ATP ⇌ acetyl-CoA(4-) + oxaloacetate + ADP + phosphate | intracellular | 2.3.3.8, 4.1.3.6 | SMULJ23_1321 or SMULJ23_1011 or SMULJ23_1012 or SMULJ23_1013 | -
MNXR4502_i: acetyl-CoA:phosphate acetyltransferase | CoA + acetyl phosphate(2-) ⇌ acetyl-CoA(4-) + phosphate | intracellular | 2.3.1.8 | SMULJ23_0989 | -
MNXR358_i: Acetyl-CoA:carbon-dioxide ligase (ADP-forming) | H(+) + malonyl-CoA(5-) + ADP + phosphate ⇌ acetyl-CoA(4-) + ATP + bicarbonate | intracellular | 6.4.1.2 | SMULJ23_0400 or SMULJ23_0402 or SMULJ23_0403 or SMULJ23_0404 | -
MNXR4112_i: Pyruvate:carbon-dioxide ligase (ADP-forming) | pyruvate + ATP + bicarbonate ⇌ H(+) + oxaloacetate + ADP + phosphate | intracellular | 6.4.1.1 | SMULJ23_1009 or SMULJ23_1015 | -
MNXR4381_i: phosphate:oxaloacetate carboxy-lyase (adding phosphate;phosphoenolpyruvate-forming) | H(+) + oxaloacetate + phosphate ⇌ CO(2) + H2O + phosphoenolpyruvate | intracellular | 4.1.1.31 | SMULJ23_1291 or SMULJ23_0715 | -
MNXR56605_i: pyruvate:ferredoxin 2-oxidoreductase (CoA-acetylating) | H(+) + CO(2) + reduced ferredoxin + acetyl-CoA(4-) ⇌ CoA + oxidized ferredoxin + pyruvate | intracellular | 1.2.7.-, 1.2.7.1 | SMULJ23_0105 or SMULJ23_0106 or SMULJ23_0107 or SMULJ23_0108 or SMULJ23_0685 or SMULJ23_0686 or SMULJ23_0687 or SMULJ23_0688 or SMULJ23_1498 or SMULJ23_1577 | -
MNXR3972_i: 2-oxoglutarate:ferredoxin oxidoreductase (decarboxylating) | 2 H(+) + CO(2) + 2 reduced ferredoxin + succinyl-CoA(5-) ⇌ CoA + 2 oxidized ferredoxin + 2-oxoglutarate | intracellular | 1.2.7.3 | SMULJ23_0108 or SMULJ23_0685 | -
MNXR4414_i: ATP:pyruvate,water phosphotransferase | H2O + pyruvate + ATP ⇌ 2 H(+) + AMP + phosphoenolpyruvate + phosphate | intracellular | 2.7.9.2 | SMULJ23_0855 | -
MNXR390_i: ATP:acetate phosphotransferase | acetyl phosphate(2-) + ADP ⇌ acetate + ATP | intracellular | 2.7.2.1, 2.7.2.15 | SMULJ23_0201 | -
MNXR55430_i: Succinate:(acceptor) oxidoreductase | H(+) + succinate(2-) + FAD ⇌ H(+) + FADH2 + fumarate(2-) | intracellular | 1.3.5.1, 1.3.99.1 | SMULJ23_0173 or SMULJ23_0698 | -